A KEGG organism pathway
Organism: Pantoea sp. PSNIH2 (Prokaryotes > Bacteria > Enterobacteria > Pantoea)
Genes are placed on KEGG's reference pathway by orthology. The organism may not use every step.

Reactions:
- D-Glucose 1-phosphate => dTDP-glucose. dTTP + D-Glucose 1-phosphate <=> Diphosphate + dTDP-glucose (R02328, EC 2.7.7.24). Catalysed by glucose-1-phosphate thymidylyltransferase: PSNIH2_05930, PSNIH2_16600.
- dTDP-glucose => dTDP-4-oxo-6-deoxy-D-glucose. dTDP-glucose <=> dTDP-4-oxo-6-deoxy-D-glucose + H2O (R06513, EC 4.2.1.46). Catalysed by dTDP-glucose 4,6-dehydratase: PSNIH2_16605.

Compounds on the reference map, across all species:
D-Glucose 1-phosphate; dTDP-glucose; dTDP-4-amino-4,6-dideoxy-D-glucose; Acarbose; dTDP-4-oxo-6-deoxy-D-glucose; Validamycin A; 2-epi-5-epi-Valiolone; 2-epi-5-epi-Valiolone 7-phosphate; 5-epi-Valiolone 7-phosphate; 5-epi-Valiolone; 2-Keto-5-epi-valiolone; Valienone; Valienone 7-phosphate; Salbostatin; Cetoniacytone A; Validoxylamine A; alpha-D-Sedoheptulopyranose 7-phosphate; Acarbose 7IV-phosphate; 5-epi-Valiolol 7-phosphate; 1-epi-Valienol 7-phosphate; 1,7-Diphospho-1-epi-valienol; NDP-1-epi-valienol 7-phosphate; dTDP-acarviose-7-phosphate; 1-epi-Valienol 1-phosphate; NDP-1-epi-valienol; Salbostatin 6'-phosphate; Validamine 7-phosphate; Validone 7-phosphate; Validoxylamine A 7'-phosphate; 2-Amino-5-epi-valiolone; 2-Aminovalienone; Cetoniacytone B; Validamycin B; Valienol 1-phosphate; GDP-valienol; Valienol 7-phosphate

Name of this pathway: Acarbose and validamycin biosynthesis - Pantoea sp. PSNIH2
KEGG pathway panp00525
Class: Metabolism > Biosynthesis of other secondary metabolites

Related pathways:
- Pentose phosphate pathway; Amino sugar and nucleotide sugar metabolism
